One subsystem of 38323.36 (emmamglass/PATHGENN), a genome-scale metabolic model of Bartonella henselae: 12 reactions and 7 genes.
The model file names no subsystems; reactions are grouped by the subsystem or pathway that their identifiers have in BiGG, VMH, KEGG or MetaCyc, so a group may be only a fragment of its pathway.
Gene identifiers with a prefix, such as bhn:PRJBM_00388, appear to be sequence matches in KEGG and can belong to other species.

- 3-Oxo-2-methylpropanoate + H2O + NAD <=> Methylmalonate + NADH + 2 H+ in the cytosol. (S)-Methylmalonate semialdehyde:NAD+ oxidoreductase (EC 1.2.1.3), encoded by bhn:PRJBM_00388.
- Methacrylyl-CoA + H2O <=> (S)-3-Hydroxyisobutyryl-CoA in the cytosol. (S)-3-Hydroxyisobutyryl-CoA hydro-lyase (EC 4.2.1.17), encoded by bals:HWV54_00545 or dex:HWD60_13890 or bhn:PRJBM_00838.
- 2-methyl-3-hydroxy-butyryl-CoA <=> Tiglyl-CoA + H2O in the cytosol. Unsaturated Acyl-Coa Hydratase (EC 4.2.1.17), encoded by bals:HWV54_00545 or dex:HWD60_13890 or bhn:PRJBM_00838.
- Isovaleryl-CoA + FAD <=> FADH2 + Dimethylacryloyl-CoA in the cytosol. Isovaleryl-Coa Dehydrogenase (EC 1.3.8.4, 1.3.99.10, 1.3.99.3), encoded by bbm:BN115_3736.
- Dimethylacryloyl-CoA + H2O <=> 3-Hydroxyisovaleryl-CoA in the cytosol. Enoyl-Coa Hydratase, 3-Hydroxyisovaleryl-Coa Forming (EC 4.2.1.17), encoded by bals:HWV54_00545 or dex:HWD60_13890 or bhn:PRJBM_00838.
- L-Valine + 2-Oxoglutarate <=> L-Glutamate + 3-Methyl-2-oxobutanoate in the cytosol. Valine Transaminase (EC 2.6.1.42, 2.6.1.6), encoded by bhe:BH10010.
- L-Isoleucine + 2-Oxoglutarate <=> L-Glutamate + 3MOP in the cytosol. Isoleucine Transaminase (EC 2.6.1.42), encoded by bhe:BH10010.
- L-Leucine + 2-Oxoglutarate <=> L-Glutamate + 4MOP in the cytosol. BRANCHED-CHAINAMINOTRANSFERLEU-RXN (EC 2.6.1.42, 2.6.1.6, 2.6.1.67), encoded by bhe:BH10010.
- 4MOP + TPP + H+ <=> 3-Methyl-1-hydroxybutyl-TPP + CO2 in the cytosol. 3-methyl-2-oxobutanoate dehydrogenase, 4-Methyl-2-oxopentanoate transforming (EC 1.2.4.4), encoded by phm:PSMK_10410.
- TPP + H+ + 3MOP <=> 2-Methyl-1-hydroxybutyl-TPP + CO2 in the cytosol. 3-methyl-2-oxobutanoate dehydrogenase, 3-Methyl-2-oxopentanoate transforming (EC 1.2.4.4), encoded by phm:PSMK_10410.
- TPP + H+ + 3-Methyl-2-oxobutanoate <=> CO2 + 2-Methyl-1-hydroxypropyl-TPP in the cytosol. 3-methyl-2-oxobutanoate dehydrogenase (EC 1.2.4.4), encoded by phm:PSMK_10410.
- 2-Methyl-1-hydroxypropyl-TPP + Lipoamide <=> TPP + S-(2-Methylpropionyl)-dihydrolipoamide in the cytosol. 3-methyl-2-oxobutanoate dehydrogenase, 2-Methyl-1-hydroxypropyl-ThPP transforming (EC 1.2.4.4), encoded by phm:PSMK_10410.

Subsystem: Valine, leucine and isoleucine degradation